Methane metabolism - Devosia sp. MC521
KEGG pathway devo00680
Organism: Devosia sp. MC521 (Prokaryotes > Bacteria > Alphaproteobacteria > Devosia)
Genes are placed on KEGG's reference pathway by orthology. The organism may not use every step.
Class: Metabolism > Energy metabolism

Serine biosynthesis, glycerate-3P => serine (module M00020, complete in this genome):
1. 3-Phospho-D-glycerate => 3-Phosphonooxypyruvate. 3-Phospho-D-glycerate + NAD+ <=> 3-Phosphonooxypyruvate + NADH + H+ (R01513, EC 1.1.1.95). Catalysed by D-3-phosphoglycerate dehydrogenase / 2-oxoglutarate reductase: H4N61_14625.
2. 3-Phosphonooxypyruvate => O-Phospho-L-serine. O-Phospho-L-serine + 2-Oxoglutarate <=> 3-Phosphonooxypyruvate + L-Glutamate (R04173, EC 2.6.1.52). Catalysed by phosphoserine aminotransferase: H4N61_14620.
3. O-Phospho-L-serine => L-Serine. O-Phospho-L-serine + H2O <=> L-Serine + Orthophosphate (R00582, EC 3.1.3.3). Catalysed by phosphoserine phosphatase: serB (H4N61_11710).

Further reactions:
* Glycine => L-Serine. 5,10-Methylenetetrahydrofolate + Glycine + H2O <=> Tetrahydrofolate + L-Serine (R00945, EC 2.1.2.1). Catalysed by glycine hydroxymethyltransferase: H4N61_05950.
* D-Glycerate => 2-Phospho-D-glycerate. D-Glycerate + ATP <=> 2-Phospho-D-glycerate + ADP (R08572, EC 2.7.1.165). Catalysed by glycerate 2-kinase: H4N61_00680.
* 2-Phospho-D-glycerate <=> Phosphoenolpyruvate. 2-Phospho-D-glycerate <=> Phosphoenolpyruvate + H2O (R00658, EC 4.2.1.11). Catalysed by enolase 1/2/3: eno (H4N61_07960).
* Oxaloacetate => (S)-Malate. (S)-Malate + NAD+ <=> Oxaloacetate + NADH + H+ (R00342, EC 1.1.1.37). Catalysed by malate dehydrogenase: mdh (H4N61_13475).
* Acetate <=> Acetyl-CoA. ATP + Acetate + CoA <=> AMP + Diphosphate + Acetyl-CoA (R00235, EC 6.2.1.1). Catalysed by acetyl-CoA synthetase: acs (H4N61_11490).
* Coenzyme F420-0 => Coenzyme F420-1. Coenzyme F420-0 + GTP + L-Glutamate <=> Coenzyme F420-1 + GDP + Orthophosphate (R09399, EC 6.3.2.31). Catalysed by coenzyme F420-0:L-glutamate ligase / coenzyme F420-1:gamma-L-glutamate ligase: cofE (H4N61_13630).
* Coenzyme F420-1 => Coenzyme F420. Coenzyme F420-1 + GTP + L-Glutamate <=> Coenzyme F420 + GDP + Orthophosphate (R09400, EC 6.3.2.34). Catalysed by coenzyme F420-0:L-glutamate ligase / coenzyme F420-1:gamma-L-glutamate ligase: cofE.
* (2R)-3-Sulfolactate => 3-Sulfopyruvate. (2R)-3-Sulfolactate + NAD+ <=> 3-Sulfopyruvate + NADH + H+ (R07136, EC 1.1.1.37). Catalysed by malate dehydrogenase: mdh.
* Glycerone phosphate <=> D-Fructose 1,6-bisphosphate. D-Fructose 1,6-bisphosphate <=> Glycerone phosphate + D-Glyceraldehyde 3-phosphate (R01068, EC 4.1.2.13). Catalysed by fructose-bisphosphate aldolase, class I: H4N61_13990.
* D-Fructose 1,6-bisphosphate => D-Fructose 6-phosphate. D-Fructose 1,6-bisphosphate + H2O <=> D-Fructose 6-phosphate + Orthophosphate (R00762, EC 3.1.3.11). Catalysed by fructose-1,6-bisphosphatase I: H4N61_04165; fructose-1,6-bisphosphatase II / sedoheptulose-1,7-bisphosphatase: glpX (H4N61_06140).
* L-Serine => 5,10-Methylenetetrahydromethanopterin. L-Serine + 5,6,7,8-Tetrahydromethanopterin <=> 5,10-Methylenetetrahydromethanopterin + Glycine + H2O (R09099, EC 2.1.2.1). Catalysed by glycine hydroxymethyltransferase: H4N61_05950.
* 2-Phospho-D-glycerate <=> 3-Phospho-D-glycerate (R01518, EC 5.4.2.11). Catalysed by 2,3-bisphosphoglycerate-dependent phosphoglycerate mutase: H4N61_17385.
* S-(Hydroxymethyl)glutathione => S-Formylglutathione. S-(Hydroxymethyl)glutathione + NAD+ <=> S-Formylglutathione + NADH + H+ (R06983, EC 1.1.1.284). Catalysed by S-(hydroxymethyl)glutathione dehydrogenase / alcohol dehydrogenase: H4N61_10440.

Modules complete in this genome:
* Serine biosynthesis, glycerate-3P => serine (M00020)
